Pathway: Mismatch repair - Clostridium tetani E88
KEGG pathway ctc03430
Organism: Clostridium tetani E88 (Prokaryotes > Bacteria > Clostridia > Clostridium)
The steps and any description are KEGG's general ones. This genome's genes are matched to them by orthology.
Class: Genetic Information Processing > Replication and repair

Genes:
  mutS (CTC_01302): DNA mismatch repair protein mutS [K03555]
  mutS (CTC_02274): DNA mismatch repair protein mutS [K07456]
  mutL (CTC_01301): DNA mismatch repair protein mutL [K03572]
  CTC_02395: DNA helicase [K03657; EC 5.6.2.4]
  CTC_00984: DNA helicase II [K03657; EC 5.6.2.4]
  CTC_00692: DNA helicase II [K03657; EC 5.6.2.4]
  CTC_02460: ATP-dependent DNA helicase rep [K03657; EC 5.6.2.4]
  CTC_01578: exodeoxyribonuclease VII large subunit [K03601; EC 3.1.11.6]
  recJ (CTC_01744): single-stranded-DNA-specific exonuclease recJ [K07462; EC 3.1.-.-]
  CTC_00108: single-strand binding protein [K03111]
  CTC_01681: single-strand DNA binding protein [K03111]
  CTC_02491: DNA polymerase III, alpha chain [K02337; EC 2.7.7.7]
  CTC_01271: DNA polymerase III, alpha chain [K03763; EC 2.7.7.7]
  CTC_00093: DNA polymerase III, beta chain [K02338; EC 2.7.7.7]
  CTC_00075: DNA polymerase III subunits gamma and tau [K02343; EC 2.7.7.7]
  CTC_02041: DNA polymerase III, delta subunit [K02340; EC 2.7.7.7]
  CTC_00221: DNA polymerase III delta subunit [K02341; EC 2.7.7.7]
  CTC_01116: DNA polymerase III alpha subunit [K02342; EC 2.7.7.7]
  CTC_02394: NAD-dependent DNA ligase [K01972; EC 6.5.1.2]
  CTC_00387: putative adenine-specific DNA methyltransferase [K06223; EC 2.1.1.72]
